reduced_model_S27 (LewisLabUCSD/iCHO3K): HYALURONAN METABOLISM
Organism: an organism or community that the file does not name
5 reactions and 9 genes.

reaction | equation | compartment | EC | gene rule | PMID
GLCAASE8ly: beta-glucuronidase, lysosomal | h2o + hyaluronan -> d-glucuronate + hyaluronan degradation product 1 | lysosome | - | Gusb or Hyal3 | -
NACHEX27ly: beta-N-acetylhexosaminidase, lysosomal | h2o + hyaluronan degradation product 1 -> n-acetyl-d-glucosamine + hyaluronan biosynthesis, precursor 1 | lysosome | - | Hexa or (Hexa and LOC100756663 and LOC100756951 and LOC100766960) | -
GLCAASE9ly: beta-glucuronidase, lysosomal | 2 h2o + hyaluronan biosynthesis, precursor 1 -> n-acetyl-d-glucosamine + d-glucuronate | lysosome | - | Gusb | -
HAS1: hyaluronan synthase | udp-d-glucuronate [cytosol] + udp-n-acetyl-d-glucosamine [cytosol] -> 2 H+ [cytosol] + 2 udp c9h11n2o12p2 [cytosol] + hyaluronan biosynthesis, precursor 1 [extracellular space] | several | - | Has2 or Has3 or LOC113833756 | -
HAS2: hyaluronan synthase | udp-d-glucuronate [cytosol] + udp-n-acetyl-d-glucosamine [cytosol] + hyaluronan biosynthesis, precursor 1 [extracellular space] -> 2 H+ [cytosol] + 2 udp c9h11n2o12p2 [cytosol] + hyaluronan [extracellular space] | several | - | Has2 or Has3 or LOC113833756 | -

Genes: Gusb, Hyal3, Has2, Has3, LOC113833756, Hexa, LOC100756663, LOC100756951, LOC100766960